Cardiolipin Biosynthesis CL(14:0/a-15:0/23:0/a-25:0) (SMP0662187)

Organism: Rattus norvegicus
Category: Metabolite Pathway / Metabolic
Propagated by homology from SMP0221671

Description:
Cardiolipin (CL) is an important component of the inner mitochondrial membrane where it constitutes about 20% of the total lipid composition. It is essential for the optimal function of numerous enzymes that are involved in mitochondrial energy metabolism (Wikipedia). Cardiolipin biosynthesis occurs mainly in the mitochondria, but there also exists an alternative synthesis route for CDP-diacylglycerol that takes place in the endoplasmic reticulum. This second route may supplement this pathway. All membrane-localized enzymes are coloured dark green in the image. First, dihydroxyacetone phosphate (or glycerone phosphate) from glycolysis is used by the cytosolic enzyme glycerol-3-phosphate dehydrogenase [NAD(+)] to synthesize sn-glycerol 3-phosphate. Second, the mitochondrial outer membrane enzyme glycerol-3-phosphate acyltransferase esterifies an acyl-group to the sn-1 position of sn-glycerol 3-phosphate to form 1-acyl-sn-glycerol 3-phosphate (lysophosphatidic acid or LPA). Third, the enzyme 1-acyl-sn-glycerol-3-phosphate acyltransferase converts LPA into phosphatidic acid (PA or 1,2-diacyl-sn-glycerol 3-phosphate) by esterifying an acyl-group to the sn-2 position of the glycerol backbone. PA is then transferred to the inner mitochondrial membrane to continue cardiolipin synthesis. Fourth, magnesium-dependent phosphatidate cytidylyltransferase catalyzes the conversion of PA into CDP-diacylglycerol. Fifth, CDP-diacylglycerol--glycerol-3-phosphate 3-phosphatidyltransferase synthesizes phosphatidylglycerophosphate (PGP). Sixth, phosphatidylglycerophosphatase and protein-tyrosine phosphatase dephosphorylates PGP to form phosphatidylglycerol (PG). Last, cardiolipin synthase catalyzes the synthesis of cardiolipin by transferring a phosphatidyl group from a second CDP-diacylglycerol to PG. It requires a divalent metal cation cofactor.

References:
PMID 15057822, PMID 22673903, PMID 15489334, PMID 15632090